1765219.0 (lanl/friendlyNets): Porphyrin and chlorophyll metabolism
Organism: Bifidobacterium eulemuris
14 reactions and 1 gene.
The model file names no subsystems; reactions are grouped by the subsystem or pathway that their identifiers have in BiGG, VMH, KEGG or MetaCyc, so a group may be only a fragment of its pathway.

1. L-Glutamate:tRNA(Glu) ligase (AMP-forming), EC 6.1.1.17, 6.1.1.24
   tRNA-Glu + ATP + L-Glutamate → L-Glutamyl-tRNA-Glu + PPi + AMP + H+  (cytosol)
   Genes: QOL32507.1 or QOL32507.1

2. 5-aminolevulinate hydro-lyase (adding 5-aminolevulinate and cyclizing; porphobilinogen-forming), EC 4.2.1.24
   2 5-Aminolevulinate → 2 H2O + H+ + Porphobilinogen  (cytosol)

3. porphobilinogen:(4-[2-carboxyethyl]-3-[carboxymethyl]pyrrol-2-yl)methyltransferase (hydrolysing), EC 2.5.1.61, 4.3.1.8
   4 Porphobilinogen + H2O → Hydroxymethylbilane + 4 NH3  (cytosol)

4. Hydroxymethylbilane hydro-lyase(cyclizing), EC 4.2.1.75
   Hydroxymethylbilane → UroporphyrinogenIII + H2O  (cytosol)

5. S-Adenosyl-L-methionine:uroporphyrin-III C-methyltransferase, EC 2.1.1.107
   2 S-Adenosyl-L-methionine + UroporphyrinogenIII → 2 S-Adenosyl-homocysteine + H+ + Precorrin 2  (cytosol)

6. S-Adenosyl-L-methionine:uroporphyrin-III C-methyltransferase, EC 1.3.1.76
   Precorrin 2 + NAD → Sirohydrochlorin + NADH + 2 H+  (cytosol)

7. S-Adenosyl-L-methionine:uroporphyrin-III C-methyltransferase, EC 4.99.1.4
   Sirohydrochlorin + Fe2+ → 2 H+ + Siroheme  (cytosol)

8. ATP:cobinamide Cobeta-adenosyltransferase, EC 2.5.1.17
   ATP + H+ + Cobinamide → Triphosphate + Adenosyl cobinamide  (cytosol)

9. Adenosyl cobinamide kinase, EC 2.7.1.156
   Adenosyl cobinamide + ATP → Adenosyl cobinamide phosphate + ADP + H+  (cytosol)

10. Adenosyl cobinamide phosphate guanyltransferase, EC 2.7.7.62
   GTP + Adenosyl cobinamide phosphate → Adenosylcobinamide-GDP + PPi + H+  (cytosol)

11. Adenosylcobalamin 5'-phosphate synthase, EC 2.7.8.26
   alpha-Ribazole + Adenosylcobinamide-GDP → H+ + GMP + Calomide  (cytosol)

12. Nicotinate-nucleotide:dimethylbenzimidazole phospho-D-ribosyltransferase, EC 2.4.2.21
   Nicotinate ribonucleotide + Dimethylbenzimidazole → H+ + Niacin + alpha-Ribazole 5'-phosphate  (cytosol)

13. alpha-ribazole 5-phosphate phosphatase, EC 3.1.3.73
   alpha-Ribazole 5'-phosphate + H2O → alpha-Ribazole + Phosphate  (cytosol)

14. 7(1)-hydroxychlorophyll-a:NADP+ oxidoreductase, EC 1.1.1.294
   7(1)-Hydroxychlorophyll a + NADP → Chlorophyll b + NADPH + H+  (cytosol)